1-Acyl-sn-glycero-3-phosphoethanolamine (N-C16:0) metabolism (SMP0701101)

Organism: [Bacteroides] pectinophilus ATCC 43243
Category: Metabolite Pathway / Metabolic
Propagated by homology from SMP0653487

Summary
The metabolism of 1-Acyl-sn-glycero-3-phosphoethanolamine compounds represents a tightly coordinated sequence of biosynthetic and degradative processes that connect lipid metabolism with central carbon pathways such as glycolysis. The pathway typically begins with the formation of glycerol 3-phosphate, generated through the NADPH-dependent reduction of dihydroxyacetone phosphate (DHAP) by glycerol-3-phosphate dehydrogenase, linking the lipid pathway to glycolytic intermediates. This glycerol 3-phosphate then serves as a foundational scaffold for phospholipid biosynthesis. In the first acylation step, glycerol-3-phosphate acyltransferase transfers an acyl group from a corresponding acyl-CoA (such as lauroyl-, myristoyl-, or palmitoyl-CoA) to the sn-1 position, producing a lysophosphatidic acid (LysoPA) species. A second acyl chain, typically unsaturated, is added at the sn-2 position by 1-acylglycerol-3-phosphate O-acyltransferase, forming a fully acylated phosphatidic acid (PA). This PA is then activated by CDP-diglyceride synthetase using cytidine triphosphate (CTP) to yield CDP-diacylglycerol (CDP-DG), a key intermediate in the biosynthesis of phospholipids. Through the action of phosphatidylserine synthase, L-serine is incorporated to form phosphatidylserine (PS), which is subsequently decarboxylated by phosphatidylserine decarboxylase to produce phosphatidylethanolamine (PE). This PE can then undergo N-acylation of its ethanolamine headgroup, catalyzed by phospholipase A1, which transfers an additional acyl group (often saturated) from an acyl-CoA to form 1-Acyl-sn-glycero-3-phosphoethanolamine (N-acyl-PE). At this point, the N-acyl-PE molecule may function as a membrane-associated signaling or structural lipid. However, it can also be routed back into central metabolism. Glycerophosphoryl diester phosphodiesterase hydrolyzes the compound to yield 1-acyl-sn-glycerol 3-phosphate, ethanolamine, and a proton. The liberated ethanolamine is further catabolized by ethanolamine ammonia-lyase, which converts it into acetaldehyde and ammonia. Acetaldehyde is then oxidized by acetaldehyde dehydrogenase in the presence of NAD⁺ and Coenzyme A to form acetyl-CoA, a core metabolic intermediate that feeds directly into the TCA cycle or glycolysis via the acetyl-CoA.